Pyrimidine synthesis in Megasphaera elsdenii
Subsystem of panMegasphaera_elsdenii (korem-lab/pymgpipe), a genome-scale metabolic model of Megasphaera elsdenii. It holds 13 reactions and 15 genes.

1. Carbamoyl-Phosphate Synthase (Glutamine-Hydrolysing) (CBPS), EC 6.3.5.5
   2 ATP + L-glutamine + Water + Bicarbonate → 2 ADP + Carbamoyl phosphate + L-glutamate + 2 proton + hydrogenphosphate  (cytosol)
   Genes: 907.4.1206_4.peg or 907.4.1207_1.peg

2. aspartate carbamoyltransferase (ASPCT), EC 2.1.3.2
   L-aspartate + Carbamoyl phosphate → N-Carbamoyl-L-aspartate + proton + hydrogenphosphate  (cytosol)
   Genes: 907.4.1204_5.peg

3. Dihydroorotase (DHORTS), EC 3.5.2.3
   (S)-dihydroorotate + Water ⇌ N-Carbamoyl-L-aspartate + proton  (cytosol)
   Genes: 907.4.1205_6.peg

4. CTP Synthase (Glutamine) (CTPS2), EC 6.3.4.2
   ATP + L-glutamine + Water + UTP → ADP + CTP + L-glutamate + 2 proton + hydrogenphosphate  (cytosol)
   Genes: 907.4.519_19.peg

5. dihydoorotic acid dehydrogenase (quinone8) (DHORD2)
   (S)-dihydroorotate + Ubiquinone-8 → Orotate + Ubiquinol-8  (cytosol)
   Genes: g.28311.CDS.659 and g.28311.CDS.562

6. Orotidine-5-phosphate pyrophosphate phosphoribosyltransferase (OROTPT)
   Orotate + 5-Phospho-alpha-D-ribose 1-diphosphate → Orotidine 5-phosphate + Diphosphate  (cytosol)
   Genes: 907.4.1201_13.peg

7. Orotidine-5-Phosphate Decarboxylase (OMPDC), EC 4.1.1.23
   proton + Orotidine 5-phosphate → Carbon dioxide + UMP  (cytosol)
   Genes: 907.4.1200_14.peg

8. dihydroorotic acid (menaquinone-8) (DHORD5)
   (S)-dihydroorotate + Menaquinone 8 → Menaquinol 8 + Orotate  (cytosol)
   Genes: g.28311.CDS.659 and g.28311.CDS.562

9. (S)-Dihydroorotateoxygen oxidoreductase (DHORDi), EC 1.3.99.11
   (S)-dihydroorotate + O2 → Hydrogen peroxide + Orotate  (cytosol)
   Genes: g.28311.CDS.659 and g.28311.CDS.562

10. Uridine Kinase (ATP:Uridine) (URIK1), EC 2.7.1.213, 2.7.1.48
   ATP + Uridine → ADP + proton + UMP  (cytosol)
   Genes: g.28311.CDS.1034

11. uridine kinase (GTP:Uridine) (URIK2), EC 2.7.1.48
   GTP + Uridine → GDP + proton + UMP  (cytosol)
   Genes: g.28311.CDS.1034

12. Urik3 (URIK3), EC 2.7.1.48
   ITP(3-) + Uridine → proton + IDP(3-) + UMP  (cytosol)
   Genes: g.28311.CDS.1034

13. yUMP synthetase (YUMPS)
   alpha-D-Ribose 5-phosphate + uracil ⇌ Water + Pseudouridine 5-phosphate  (cytosol)
   Genes: (g.28311.CDS.766 and g.28311.CDS.1462) or unknown genes and g.28311.CDS.1424 and (g.28311.CDS.1304 or g.28311.CDS.72) and unknown genes

Genes: 907.4.1204_5.peg, 907.4.1206_4.peg, 907.4.1207_1.peg, 907.4.519_19.peg, g.28311.CDS.659, g.28311.CDS.562, 907.4.1205_6.peg, 907.4.1200_14.peg, 907.4.1201_13.peg, g.28311.CDS.1034, g.28311.CDS.766, g.28311.CDS.1462, g.28311.CDS.1424, g.28311.CDS.1304, g.28311.CDS.72